One subsystem of Path2Models BMID000000142121, a genome-scale metabolic model of Bacillus subtilis XF-1: 8 reactions and 12 genes.
The model assigns no subsystems; reactions are grouped by the KEGG pathway of their KEGG reaction, so a group may be only a fragment of its pathway. Arrows are two-way because the pipeline did not curate directions.

reaction | equation | compartment | EC | gene rule | PMID
Hydrogen selenide:NADP+ oxidoreductase | 2 H(+) + 3 H2O + 3 NADP(+) + hydrogen selenide <-> 5 H(+) + selenous acid + 3 NADPH | intracellular | 1.8.1.2, 1.8.1.9 | C663_0317 or C663_2170 or C663_3070 or C663_3367 | -
L-selenocysteine selenide-lyase (L-alanine-forming) | H(+) + L-alanine zwitterion + an oxidized electron acceptor + hydrogen selenide <-> AH2 + L-selenocysteine zwitterion | intracellular | 4.4.1.16 | C663_3128 | -
ATP:selenate adenylyltransferase | 2 H(+) + selenic acid + ATP <-> 2 H(+) + diphosphate(3-) + adenosine 5'-phosphoselenate | intracellular | 2.7.7.4 | C663_1115 or C663_1603 | -
Selenomethionine:tRNAMet ligase (AMP-forming) | diphosphate(3-) + AMP + Sem-tRNA(Met) <-> L-selenomethionine + ATP + tRNA(Met) | intracellular | 6.1.1.10 | C663_0039 | -
5-methyltetrahydropteroyltri-L-glutamate:L-selenohomocysteine Se-methyltransferase | 5 H(+) + L-selenomethionine + tetrahydropteroyltri-L-glutamate(4-) <-> 5 H(+) + selenohomocysteine + 5-methyltetrahydropteroyltri-L-glutamate(4-) | intracellular | 2.1.1.13, 2.1.1.14 | C663_1357 or C663_3813 | -
Selenocystathionine L-homocysteine-lyase (deaminating) | 2 H(+) + NH4(+) + pyruvate + selenohomocysteine <-> 2 H(+) + L-selenocystathionine + H2O | intracellular | 4.4.1.8 | C663_2562 or C663_3004 | -
Se-methyl-L-selenocysteine methaneselenol-lyase (deaminating; pyruvate-forming) | H2O + Se-methyl-L-selenocysteine zwitterion <-> NH4(+) + pyruvate + methylselenol | intracellular | 4.4.1.16 | C663_3128 | -
methaneselenol:NADP+ oxidoreductase | 2 H2O + 2 NADP(+) + methylselenol <-> 2 H(+) + Methylselenic acid + 2 NADPH | intracellular | 1.8.1.9 | C663_0317 or C663_2170 or C663_3070 or C663_3367 | -

Subsystem: Selenocompound metabolism